Fructose and mannose metabolism - Corynebacterium pseudotuberculosis PAT10
KEGG pathway cpz00051
Organism: Corynebacterium pseudotuberculosis PAT10 (Prokaryotes > Bacteria > Actinomycetota > Corynebacterium)
Genes are placed on KEGG's reference pathway by orthology. The organism may not use every step.
Class: Metabolism > Carbohydrate metabolism

GDP-Man biosynthesis, Fru-6P => GDP-Man (module M01000, complete in this genome)
1) D-Fructose 6-phosphate <=> D-Mannose 6-phosphate. D-Mannose 6-phosphate <=> D-Fructose 6-phosphate (R00772, EC 5.3.1.8). Catalysed by mannose-6-phosphate isomerase: manA (CpPAT10_0512).
2) D-Mannose 6-phosphate <=> D-Mannose 1-phosphate (R01818, EC 5.4.2.8). Catalysed by phosphomannomutase: pmmB (CpPAT10_0166), manB (CpPAT10_0475), manB (CpPAT10_0510).
3) D-Mannose 1-phosphate => GDP-mannose. GTP + D-Mannose 1-phosphate <=> Diphosphate + GDP-mannose (R00885, EC 2.7.7.13). Catalysed by mannose-1-phosphate guanylyltransferase: manC (CpPAT10_0505).

Further reactions
  D-Fructose 6-phosphate => D-Fructose 1,6-bisphosphate. ATP + D-Fructose 6-phosphate <=> ADP + D-Fructose 1,6-bisphosphate (R00756, EC 2.7.1.11). Catalysed by ATP-dependent phosphofructokinase / diphosphate-dependent phosphofructokinase: pfkA (CpPAT10_0878).
  D-Fructose 1,6-bisphosphate => D-Fructose 6-phosphate. D-Fructose 1,6-bisphosphate + H2O <=> D-Fructose 6-phosphate + Orthophosphate (R00762, EC 3.1.3.11). Catalysed by fructose-1,6-bisphosphatase II: glpX (CpPAT10_0736).
  D-Fructose 6-phosphate <=> D-Fructose 1,6-bisphosphate. Diphosphate + D-Fructose 6-phosphate <=> Orthophosphate + D-Fructose 1,6-bisphosphate (R00764, EC 2.7.1.90). Catalysed by ATP-dependent phosphofructokinase / diphosphate-dependent phosphofructokinase: pfkA.
  D-Fructose 1,6-bisphosphate <=> D-Glyceraldehyde 3-phosphate. D-Fructose 1,6-bisphosphate <=> Glycerone phosphate + D-Glyceraldehyde 3-phosphate (R01068, EC 4.1.2.13). Catalysed by fructose-bisphosphate aldolase, class II: fbaA (CpPAT10_1864).
  D-Glyceraldehyde 3-phosphate <=> Glycerone phosphate (R01015, EC 5.3.1.1). Catalysed by triosephosphate isomerase (TIM): tpiA (CpPAT10_1103).
  D-Fructose 1-phosphate <=> Glycerone phosphate + D-Glyceraldehyde (R02568, EC 4.1.2.13). Catalysed by fructose-bisphosphate aldolase, class II: fbaA.
  D-Fructose 1-phosphate => D-Fructose 1,6-bisphosphate. ATP + D-Fructose 1-phosphate <=> ADP + D-Fructose 1,6-bisphosphate (R13203, EC 2.7.1.56). Catalysed by 1-phosphofructokinase: fruK (CpPAT10_1228).
  D-Fructose => D-Fructose 1-phosphate. Protein N(pi)-phospho-L-histidine + D-Fructose <=> Protein histidine + D-Fructose 1-phosphate (R03232, EC 2.7.1.202). Catalysed by fructose PTS system EIIBC or EIIC component: ptsF (CpPAT10_1229).
  D-Mannose => D-Mannose 6-phosphate. Protein N(pi)-phospho-L-histidine + D-Mannose <=> Protein histidine + D-Mannose 6-phosphate (R02630, EC 2.7.1.191). Catalysed by mannose PTS system EIIBCA component: manP (CpPAT10_1318).
  D-Allose 6-phosphate <=> D-Allulose 6-phosphate (R09030, EC 5.3.1.6). Catalysed by ribose 5-phosphate isomerase B: rpiB (CpPAT10_1607).

Modules complete in this genome
  GDP-Man biosynthesis, Fru-6P => GDP-Man (M01000)
